One subsystem of filtered-Reactions.tbl (DriesClose/Validation-PaRMMoSaHN), a genome-scale metabolic model of an organism or community that the file does not name: 21 reactions and 3 genes.

reaction | equation | compartment | EC | gene rule | PMID
Acetyl-CoA:acetyl-CoA C-acetyltransferase | 2 Acetyl-CoA ⇌ CoA + Acetoacetyl-CoA | cytosol | 2.3.1.16, 2.3.1.9 | EGBHEG_13825 or EGBHEG_24725 | -
(S)-3-Hydroxybutanoyl-CoA:NAD+ oxidoreductase | NAD + (S)-3-Hydroxybutyryl-CoA ⇌ H+ + NADH + Acetoacetyl-CoA | cytosol | 1.1.1.35 | EGBHEG_23535 | -
butanoyl-CoA:acetyl-CoA C-butanoyltransferase | Acetyl-CoA + Butyryl-CoA ⇌ CoA + 3-Oxohexanoyl-CoA | cytosol | 2.3.1.9, 2.3.1.16 | EGBHEG_13825 or EGBHEG_24725 | -
(S)-Hydroxyhexanoyl-CoA:NAD+ oxidoreductase | NAD + (S)-Hydroxyhexanoyl-CoA ⇌ H+ + NADH + 3-Oxohexanoyl-CoA | cytosol | 1.1.1.35 | EGBHEG_23535 | -
(S)-3-Hydroxyhexadecanoyl-CoA:NAD+ oxidoreductase | NAD + (S)-3-Hydroxyhexadecanoyl-CoA ⇌ H+ + NADH + 3-Oxopalmitoyl-CoA | cytosol | 1.1.1.35 | EGBHEG_23535 | -
(S)-3-Hydroxydodecanoyl-CoA:NAD+ oxidoreductase | NAD + (S)-3-Hydroxydodecanoyl-CoA ⇌ H+ + NADH + 3-Oxododecanoyl-CoA | cytosol | 1.1.1.35 | EGBHEG_23535 | -
(S)-Hydroxydecanoyl-CoA:NAD+ oxidoreductase | NAD + (S)-Hydroxydecanoyl-CoA ⇌ H+ + NADH + 3-Oxodecanoyl-CoA | cytosol | 1.1.1.35 | EGBHEG_23535 | -
(S)-Hydroxyoctanoyl-CoA:NAD+ oxidoreductase | NAD + (S)-Hydroxyoctanoyl-CoA ⇌ H+ + NADH + 3-Oxooctanoyl-CoA | cytosol | 1.1.1.35 | EGBHEG_23535 | -
3alpha,7alpha,24-trihydroxy-5beta-cholestanoyl-CoA:NAD+ oxidoreductase | NAD + 3alpha,7alpha,24-Trihydroxy-5beta-cholestanoyl-CoA ⇌ H+ + NADH + 3alpha,7alpha-Dihydroxy-5beta-24-oxocholestanoyl-CoA | cytosol | 1.1.1.35 | EGBHEG_23535 | -
3alpha,7alpha,12alpha,24-tetrahydroxy-5beta-cholestanoyl-CoA:NAD+ oxidoreductase | NAD + 3alpha,7alpha,12alpha,24-Tetrahydroxy-5beta-cholestanoyl-CoA ⇌ H+ + NADH + 3alpha,7alpha,12alpha-Trihydroxy-5beta-24-oxocholestanoyl-CoA | cytosol | 1.1.1.35 | EGBHEG_23535 | -
3alpha,7alpha,12alpha,24-tetrahydroxy-5beta-cholestanoyl-CoA:NAD+ oxidoreductase | NAD + (24R,25R)-3alpha,7alpha,12alpha,24-Tetrahydroxy-5beta-cholestan-26- oyl-CoA ⇌ H+ + NADH + 3alpha,7alpha,12alpha-Trihydroxy-5beta-24-oxocholestanoyl-CoA | cytosol | 1.1.1.35 | EGBHEG_23535 | -
(3S)-3-Hydroxyacyl-CoA:NAD+ oxidoreductase | NAD + (Hydroxymethylphenyl)succinyl-CoA ⇌ H+ + NADH + Benzoylsuccinyl-CoA | cytosol | 1.1.1.35 | EGBHEG_23535 | -
(S)-3-hydroxyacyl-CoA:NAD+ oxidoreductase | H+ + NADH + 3-Oxoadipyl-CoA → NAD + (3S)-3-Hydroxyadipyl-CoA | cytosol | 1.1.1.35 | EGBHEG_23535 | -
(3S)-3-Hydroxyacyl-CoA:NAD+ oxidoreductase | NAD + (S)-3-Hydroxyacyl-CoA ⇌ H+ + NADH + 3-Oxoacyl-CoA | cytosol | 1.1.1.35 | EGBHEG_23535 | -
(S)-3-Hydroxytetradecanoyl-CoA:NAD+ oxidoreductase | H+ + NADH + 3-Oxotetradecanoyl-CoA → NAD + (S)-3-Hydroxytetradecanoyl-CoA | cytosol | 1.1.1.35 | EGBHEG_23535 | -
rxn07680 | NAD + 3-Hydroxy-OPC8-CoA ⇌ H+ + NADH + 3-Oxo-OPC8-CoA | cytosol | 1.1.1.35 | EGBHEG_23535 | -
rxn07684 | NAD + 3-Hydroxy-OPC6-CoA ⇌ H+ + NADH + 3-Oxo-OPC6-CoA | cytosol | 1.1.1.35 | EGBHEG_23535 | -
rxn07688 | NAD + 3-Hydroxy-OPC4-CoA ⇌ H+ + NADH + 3-Oxo-OPC4-CoA | cytosol | 1.1.1.35 | EGBHEG_23535 | -
3-hydroxy-5-methylhex-4-enoyl-CoA:NAD+ oxidoreductase | NAD + 3-Hydroxy-5-methylhex-4-enoyl-CoA ⇌ H+ + NADH + 5-Methyl-3-oxo-4-hexenoyl-CoA | cytosol | 1.1.1.35 | EGBHEG_23535 | -
3-hydroxyacyl-CoA dehydrogenase (3-oxooctadecanoyl-CoA) | NAD + (S)-3-Hydroxyoctadecanoyl-CoA → H+ + NADH + 3-Oxostearoyl-CoA | cytosol | 1.1.1.35 | EGBHEG_23535 | -
3-Hydroxy-2-methylpropanoate:NAD+ oxidoreductase | NAD + (2R)-3-hydroxy-2-methylpropanoate ⇌ H+ + NADH + (2S)-2-methyl-3-oxopropanoate | cytosol | 1.1.1.35 | EGBHEG_23535 | -

Genes: EGBHEG_13825, EGBHEG_24725, EGBHEG_23535

Subsystem: pyruvate fermentation to hexanol (engineered)